25571 (SBRG/Pseudomonas_putida_GEMs): PHAs Metabolism
Organism: an organism or community that the file does not name
150 reactions and 11 genes.
The model file names no subsystems; reactions are grouped by the subsystem or pathway that their identifiers have in BiGG, VMH, KEGG or MetaCyc, so a group may be only a fragment of its pathway.

reaction | equation | compartment | EC | gene rule | PMID
3 Hydroxyacyl ACPCoA Transacylase | (R)-3-Hydroxydecanoyl-[acyl-carrier protein] + CoA <=> Acyl carrier protein + (R)-Hydroxydecanoyl-CoA | cytosol | - | PP_1408 | -
3 Hydroxyacyl ACPCoA Transacylase | (R)-3-Hydroxydodecanoyl-[acyl-carrier protein] + CoA <=> Acyl carrier protein + (R)-3-Hydroxydodecanoyl-CoA | cytosol | - | PP_1408 | -
3 Hydroxyacyl ACPCoA Transacylase | (R)-3-hydroxy-cis-dodec-5-enoyl-[acyl-carrier protein] + CoA <=> Acyl carrier protein + (R)-Hydroxydodecanoyl-5-en-CoA | cytosol | - | PP_1408 | -
3 Hydroxyacyl ACPCoA Transacylase | (R)-3-Hydroxytetradecanoyl-[acyl-carrier protein] + CoA <=> Acyl carrier protein + (R)-3-hydroxytetradecanoyl-coa | cytosol | - | PP_1408 | -
3 Hydroxyacyl ACPCoA Transacylase | (R)-3-hydroxy-cis-myristol-7-eoyl-[acyl-carrier protein] + CoA <=> Acyl carrier protein + (R)-3-hydroxy-cis-myristol-7-eoyl-CoA | cytosol | - | PP_1408 | -
3 Hydroxyacyl ACPCoA Transacylase | (R)-3-Hydroxyhexanoyl-[acyl-carrier protein] + CoA <=> Acyl carrier protein + (R)-Hydroxyhexanoyl-CoA | cytosol | - | PP_1408 | -
3 Hydroxyacyl ACPCoA Transacylase | (R)-3-Hydroxyoctanoyl-[acyl-carrier protein] + CoA <=> Acyl carrier protein + (R)-Hydroxyoctanoyl-CoA | cytosol | - | PP_1408 | -
Poly 3 hydroxyalkanoate polymerase | Pre existent Polyhydroxyalkanoate granule + (R)-Hydroxyoctanoyl-CoA => C80 Medium chain length aliphatic Polyhydroxyalkanoate + CoA | cytosol | - | PP_5003 or PP_5005 | -
Poly 3 hydroxyalkanoate depolymerase C80 | C80 Medium chain length aliphatic Polyhydroxyalkanoate + H2O => Pre existent Polyhydroxyalkanoate granule + 3 hydroxyoctanoic acid + H+ | cytosol | - | PP_5004 | -
Poly 3 hydroxyalkanoate polymerase | Pre existent Polyhydroxyalkanoate granule + (R)-Hydroxydecanoyl-CoA => C100 Medium chain length aliphatic Polyhydroxyalkanote + CoA | cytosol | - | PP_5003 or PP_5005 | -
Poly 3 hydroxyalkanoate depolymerase C100 | C100 Medium chain length aliphatic Polyhydroxyalkanote + H2O => Pre existent Polyhydroxyalkanoate granule + 3 hydroxydecanoic acid + H+ | cytosol | - | PP_5004 | -
Poly 3 hydroxyalkanoate polymerase | Pre existent Polyhydroxyalkanoate granule + 3 Hydroxy 4Z decenoyl CoA => C101 Medium chain length aliphatic Polyhydroxyalkanote + CoA | cytosol | - | PP_5003 or PP_5005 | -
Poly 3 hydroxyalkanoate depolymerase C101 | C101 Medium chain length aliphatic Polyhydroxyalkanote + H2O => Pre existent Polyhydroxyalkanoate granule + 3 Hydroxy 4Z decenic acid + H+ | cytosol | - | PP_5004 | -
Poly 3 hydroxyalkanoate polymerase | Pre existent Polyhydroxyalkanoate granule + (R)-3-Hydroxydodecanoyl-CoA => C120 Medium chain length Polyhydroxyalkanoate + CoA | cytosol | - | PP_5003 | -
Poly 3 hydroxyalkanoate depolymerase C120 | C120 Medium chain length Polyhydroxyalkanoate + H2O => Pre existent Polyhydroxyalkanoate granule + 3 Hydroxydodecanoic acid + H+ | cytosol | - | PP_5004 | -
Poly 3 hydroxyalkanoate polymerase | Pre existent Polyhydroxyalkanoate granule + (R)-Hydroxydodecanoyl-5-en-CoA => C121 Medium chain length Polylydroxyalkanoate + CoA | cytosol | - | PP_5003 | -
Poly 3 hydroxyalkanoate depolymerase C121 | C121 Medium chain length Polylydroxyalkanoate + H2O => Pre existent Polyhydroxyalkanoate granule + 3 Hydroxydodecanoic 5 en acid + H+ | cytosol | - | PP_5004 | -
Poly 3 hydroxyalkanoate polymerase | Pre existent Polyhydroxyalkanoate granule + 3 hydroxy 6Z dodedecenyl CoA => C121d5 Medium chain length Polyhydroxyalkanoate + CoA | cytosol | - | PP_5003 | -
Poly 3 hydroxyalkanoate depolymerase C121d6 | C121d5 Medium chain length Polyhydroxyalkanoate + H2O => Pre existent Polyhydroxyalkanoate granule + 3 Hydroxydodecanoic 6 en acid + H+ | cytosol | - | PP_5004 | -
Poly 3 hydroxyalkanoate polymerase | Pre existent Polyhydroxyalkanoate granule + (R)-3-hydroxytetradecanoyl-coa => C140 Medium chain length Polylydroxyalkanoate + CoA | cytosol | - | PP_5003 | -
Poly 3 hydroxyalkanoate depolymerase C140 | C140 Medium chain length Polylydroxyalkanoate + H2O => Pre existent Polyhydroxyalkanoate granule + 3 Hydroxytetradecanoic acid + H+ | cytosol | - | PP_5004 | -
Poly 3 hydroxyalkanoate polymerase | Pre existent Polyhydroxyalkanoate granule + (R)-3-hydroxy-cis-myristol-7-eoyl-CoA => C141 Medium chain length Polyhydroxyalkanoate + CoA | cytosol | - | PP_5003 | -
Poly 3 hydroxyalkanoate depolymerase C141 | C141 Medium chain length Polyhydroxyalkanoate + H2O => Pre existent Polyhydroxyalkanoate granule + 3 hydroxy cis myristol 7 en + H+ | cytosol | - | PP_5004 | -
Poly 3 hydroxyalkanoate polymerase | Pre existent Polyhydroxyalkanoate granule + 3 hydroxy 5Z tetradecenyl CoA => C141 Medium chain length Polyhydroxyalkanoate cis 5 + CoA | cytosol | - | PP_5003 | -
Poly 3 hydroxyalkanoate depolymerase C141 | C141 Medium chain length Polyhydroxyalkanoate cis 5 + H2O => Pre existent Polyhydroxyalkanoate granule + 3 hydroxy 5Z tetradecenic acid + H+ | cytosol | - | PP_5004 | -
Poly 3 hydroxyalkanoate polymerase | Pre existent Polyhydroxyalkanoate granule + 3 hydroxy 5Z 8Z tetradecedienyl CoA => C142 Medium chain length Polyhydroxyalkanoate + CoA | cytosol | - | PP_5003 | -
Poly 3 hydroxyalkanoate depolymerase C142 | C142 Medium chain length Polyhydroxyalkanoate + H2O => Pre existent Polyhydroxyalkanoate granule + 3 hydroxy 5Z 8Z tetradecedienic acid + H+ | cytosol | - | PP_5004 | -
Poly 3 hydroxyalkanoate polymerase | Pre existent Polyhydroxyalkanoate granule + (R)-Hydroxyhexanoyl-CoA => C60 Medium chain length aliphatic Polyhydroxyalkanoate + CoA | cytosol | - | PP_5003 or PP_5005 | -
Poly 3 hydroxyalkanoate depolymerase C60 | C60 Medium chain length aliphatic Polyhydroxyalkanoate + H2O => Pre existent Polyhydroxyalkanoate granule + 3 hydroxyhexanoic acid + H+ | cytosol | - | PP_5004 | -
Poly 3 hydroxyalkanoate polymerase R 3 Hydroxybutanoyl CoA | (R)-3-Hydroxybutyryl-CoA + Pre existent Polyhydroxyalkanoate granule => C40 Medium chain length aliphatic Polyhydroxyalcanoate + CoA | cytosol | - | PP_5003 or PP_5005 | -
Poly 3 hydroxyalkanoate depolymerase C40 | C40 Medium chain length aliphatic Polyhydroxyalcanoate + H2O => Pre existent Polyhydroxyalkanoate granule + (R)-3-Hydroxybutanoate + H+ | cytosol | - | PP_5004 | -
Poly 3 hydroxyalkanoate polymerase R 3 Hydroxypentanoyl CoA | Pre existent Polyhydroxyalkanoate granule + 3 Hydroxpypentoyl CoA => C50 Medium chain length aliphatic Polyhydroxyalkanoate + CoA | cytosol | - | PP_5005 or PP_5003 | -
Poly 3 hydroxyalkanoate depolymerase C50 | C50 Medium chain length aliphatic Polyhydroxyalkanoate + H2O => Pre existent Polyhydroxyalkanoate granule + 3 Hydroxypentanoic acid + H+ | cytosol | - | PP_5004 | -
Poly 3 hydroxyalkanoate polymerase R 3 Hydroxyheptanoyl CoA | Pre existent Polyhydroxyalkanoate granule + 3 Hydroxyheptanoyl CoA => C70 Medium chain length aliphatic Polyhydroxyalkanoate + CoA | cytosol | - | PP_5005 or PP_5003 | -
Poly 3 hydroxyalkanoate depolymerase C70 | C70 Medium chain length aliphatic Polyhydroxyalkanoate + H2O => Pre existent Polyhydroxyalkanoate granule + 3 hydroxyheptanoic acid + H+ | cytosol | - | PP_5004 | -
Poly 3 hydroxyalkanoate polymerase R 3 Hydroxynonanoyl CoA | Pre existent Polyhydroxyalkanoate granule + 3 Hydroxynonanoyl CoA => C90 Medium chain length aliphatic Polyhydroxyalkanoate + CoA | cytosol | - | PP_5005 or PP_5003 | -
Poly 3 hydroxyalkanoate depolymerase C90 | C90 Medium chain length aliphatic Polyhydroxyalkanoate + H2O => Pre existent Polyhydroxyalkanoate granule + 3 hydroxynonanoic acid + H+ | cytosol | - | PP_5004 | -
Poly 3 hydroxyalkanoate polymerase R 3 Hydroxyphenyldecanoyl CoA | Pre existent Polyhydroxyalkanoate granule + 3 Hydroxyphenyldecanoyl CoA => C100 Medium chain length phenyl Polyhydroxyalkanoate + CoA | cytosol | - | PP_5003 | -
Poly 3 hydroxyalkanoate depolymerase Phenyl C100 | C100 Medium chain length phenyl Polyhydroxyalkanoate + H2O => Pre existent Polyhydroxyalkanoate granule + 3 Hydroxy 10 phenyldecanoic acid + H+ | cytosol | - | PP_5004 | -
Poly 3 hydroxyalkanoate polymerase R 3 Hydroxyphenylbutyryl CoA | Pre existent Polyhydroxyalkanoate granule + 3 Hydroxyphenylbutanoyl CoA => C40 Medium chain length phenyl Polyhydroxyalkanoate + CoA | cytosol | - | PP_5003 | -
Poly 3 hydroxyalkanoate depolymerase Phenyl C40 | C40 Medium chain length phenyl Polyhydroxyalkanoate + H2O => Pre existent Polyhydroxyalkanoate granule + 3 Hydroxyphenylbutanoic acid + H+ | cytosol | - | PP_5004 | -
Poly 3 hydroxyalkanoate polymerase R 3 Hydroxyphenylpentanoyl CoA | Pre existent Polyhydroxyalkanoate granule + 3 Hydroxyphenylpentanoyl CoA => C50 Medium chaing length phenyl Polyhydroxyalkanoate + CoA | cytosol | - | PP_5005 or PP_5003 | -
Poly 3 hydroxyalkanoate depolymerase Phenyl C50 | C50 Medium chaing length phenyl Polyhydroxyalkanoate + H2O => Pre existent Polyhydroxyalkanoate granule + 3 Hydroxy 5 phenylpentanoic acic + H+ | cytosol | - | PP_5004 | -
Poly 3 hydroxyalkanoate polymerase R 3 Hydroxyphenylhexanoyl CoA | Pre existent Polyhydroxyalkanoate granule + 3 Hydroxyphenylhexanoyl CoA => C60 Medium chaing length phenyl Polyhydroxyalkanoate + CoA | cytosol | - | PP_5003 | -
Poly 3 hydroxyalkanoate depolymerase Phenyl C60 | C60 Medium chaing length phenyl Polyhydroxyalkanoate + H2O => Pre existent Polyhydroxyalkanoate granule + 3 Hydroxy 6 phenylhexanoic acid + H+ | cytosol | - | PP_5004 | -
Poly 3 hydroxyalkanoate polymerase R 3 Hydroxyphenylheptanoyl CoA | Pre existent Polyhydroxyalkanoate granule + 3 Hydroxyphenylheptanoyl CoA => C70 Medium chain length phenyl Polyhydroxyalkanoate + CoA | cytosol | - | PP_5003 | -
Poly 3 hydroxyalkanoate depolymerase Phenyl C70 | C70 Medium chain length phenyl Polyhydroxyalkanoate + H2O => Pre existent Polyhydroxyalkanoate granule + 3 Hydroxy 7 phenylheptanoic acid + H+ | cytosol | - | PP_5004 | -
Poly 3 hydroxyalkanoate polymerase R 3 Hydroxyphenyloctanoyl CoA | Pre existent Polyhydroxyalkanoate granule + 3 Hydroxyphenyloctanoyl CoA => C80 Medium chain length phenyl Polyhydroxyalkanoate + CoA | cytosol | - | PP_5003 | -
Poly 3 hydroxyalkanoate depolymerase Phenyl C80 | C80 Medium chain length phenyl Polyhydroxyalkanoate + H2O => Pre existent Polyhydroxyalkanoate granule + 3 Hydroxy 8 phenyloctanoic acid + H+ | cytosol | - | PP_5004 | -
Poly 3 hydroxyalkanoate polymerase R 3 Hydroxyphenylnonanoyl CoA | Pre existent Polyhydroxyalkanoate granule + 3 Hydroxyphenylnonanoyl CoA => C90 Medium chain length phenyl Polyhydroxyalkanoate + CoA | cytosol | - | PP_5003 | -
Poly 3 hydroxyalkanoate depolymerase Phenyl C90 | C90 Medium chain length phenyl Polyhydroxyalkanoate + H2O => Pre existent Polyhydroxyalkanoate granule + 3 Hydroxy 9 phenylnonanoic acid + H+ | cytosol | - | PP_5004 | -
Poly 3 hydroxyalkanoate polymerase R 3 Hydroxyacetylthiobutanoyl CoA | Pre existent Polyhydroxyalkanoate granule + 3 Hydroxy 4 acetylthiobutanyl CoA => C40 Medium chain length acetylthio Polyhydroxyalkanoate + CoA | cytosol | - | PP_5003 or PP_5005 | -
Poly 3 hydroxyalkanoate depolymerase Acetylthio C40 | C40 Medium chain length acetylthio Polyhydroxyalkanoate + H2O => Pre existent Polyhydroxyalkanoate granule + 3 Hydroxy 4 acetylthiobutanoic acid + H+ | cytosol | - | PP_5004 | -
Poly 3 hydroxyalkanoate polymerase R 3 Hydroxyacetylthiohexanoyl CoA | Pre existent Polyhydroxyalkanoate granule + 3 Hydroxy 6 acetylthiohexanoyl CoA => C60 Medium chain length acetylthio Polyhydroxyalkanoate + CoA | cytosol | - | PP_5003 or PP_5005 | -
Poly 3 hydroxyalkanoate depolymerase Acetylthio C60 | C60 Medium chain length acetylthio Polyhydroxyalkanoate + H2O => Pre existent Polyhydroxyalkanoate granule + 3 Hydroxy 6acetylthiohexanoic acid + H+ | cytosol | - | PP_5004 | -
R 3 Hydroxyacid Acyl CoA Synthetase Acetylthio C60 | 3 Hydroxy 6acetylthiohexanoic acid + ATP + CoA => 3 Hydroxy 6 acetylthiohexanoyl CoA + AMP + Diphosphate | cytosol | 6.2.1.3 | PP_4549 or PP_4550 | -
3 hydroxyacyl Coa dehydratase 3R 3 hydroxy 6 acetylthiohexanoyl CoA | 3 Hydroxy 6 acetylthiohexanoyl CoA <=> 6 acetylthiohex 2 enoyl CoA + H2O | cytosol | - | PP_4817 or PP_4552 | -
R hydroxy acetylthio acyl CoA thioesterase Acetylthio C60 | 3 Hydroxy 6 acetylthiohexanoyl CoA + H2O => 3 Hydroxy 6acetylthiohexanoic acid + CoA + H+ | cytosol | - | PP_4762 | -
R Hydroxyacyl CoANADP oxidoreductase | 3 Oxo 6 acetylthiohexanoyl CoA + H+ + NADPH <=> 3 Hydroxy 6 acetylthiohexanoyl CoA + NADP+ | cytosol | 1.1.1.36 | PP_1914 | -
R 3 Hydroxyacid Acyl CoA Synthetase Acetylthio C40 | 3 Hydroxy 4 acetylthiobutanoic acid + ATP + CoA => 3 Hydroxy 4 acetylthiobutanyl CoA + AMP + Diphosphate | cytosol | 6.2.1.3 | PP_4549 or PP_4550 | -
3 hydroxyacyl Coa dehydratase 3R 3 hydroxy 4 acetylthiobutanoyl CoA | 3 Hydroxy 4 acetylthiobutanyl CoA <=> 4 acetylthiobut 2 enoyl CoA + H2O | cytosol | - | PP_4817 | -
R hydroxy acetylthio acyl CoA thioesterase Acetylthio C40 | 3 Hydroxy 4 acetylthiobutanyl CoA + H2O => 3 Hydroxy 4 acetylthiobutanoic acid + CoA + H+ | cytosol | - | PP_4762 | -
R 3 Hydroxyacid Acyl CoA Synthetase Phenyl C90 | 3 Hydroxy 9 phenylnonanoic acid + ATP + CoA => 3 Hydroxyphenylnonanoyl CoA + AMP + Diphosphate | cytosol | 6.2.1.3 | PP_4549 or PP_4550 | -
3 hydroxyacyl Coa dehydratase 3R 3 hydroxyphenylnonanoyl CoA | 3 Hydroxyphenylnonanoyl CoA <=> H2O + Phenyl nona 2 enoyl CoA | cytosol | - | PP_4817 or PP_4552 | -
R hydroxy phenyl acyl CoA thioesterase Phenyl C90 | 3 Hydroxyphenylnonanoyl CoA + H2O => 3 Hydroxy 9 phenylnonanoic acid + CoA + H+ | cytosol | - | PP_4762 | -
R Hydroxyacyl CoANADP oxidoreductase | 3 Oxophenylnonanoyl CoA + H+ + NADPH <=> 3 Hydroxyphenylnonanoyl CoA + NADP+ | cytosol | 1.1.1.36 | PP_1914 | -
R 3 Hydroxyacid Acyl CoA Synthetase Phenyl C80 | 3 Hydroxy 8 phenyloctanoic acid + ATP + CoA => 3 Hydroxyphenyloctanoyl CoA + AMP + Diphosphate | cytosol | 6.2.1.3 | PP_4549 or PP_4550 | -
3 hydroxyacyl Coa dehydratase 3R 3 hydroxyphenyloctanoyl CoA | 3 Hydroxyphenyloctanoyl CoA <=> H2O + Phenyl octa 2 enoyl CoA | cytosol | - | PP_4817 or PP_4552 | -
R hydroxy phenyl acyl CoA thioesterase Phenyl C80 | 3 Hydroxyphenyloctanoyl CoA + H2O => 3 Hydroxy 8 phenyloctanoic acid + CoA + H+ | cytosol | - | PP_4762 | -
R Hydroxyacyl CoANADP oxidoreductase | 3 Oxophenyloctanoyl CoA + H+ + NADPH <=> 3 Hydroxyphenyloctanoyl CoA + NADP+ | cytosol | 1.1.1.36 | PP_1914 | -
R 3 Hydroxyacid Acyl CoA Synthetase Phenyl C70 | 3 Hydroxy 7 phenylheptanoic acid + ATP + CoA => 3 Hydroxyphenylheptanoyl CoA + AMP + Diphosphate | cytosol | 6.2.1.3 | PP_4549 or PP_4550 | -
3 hydroxyacyl Coa dehydratase 3R 3 hydroxyphenylheptanoyl CoA | 3 Hydroxyphenylheptanoyl CoA <=> H2O + Phenyl hepta 2 enoyl CoA | cytosol | - | PP_4817 or PP_4552 | -
R hydroxy phenyl acyl CoA thioesterase Phenyl C70 | 3 Hydroxyphenylheptanoyl CoA + H2O => 3 Hydroxy 7 phenylheptanoic acid + CoA + H+ | cytosol | - | PP_4762 | -
R Hydroxyacyl CoANADP oxidoreductase | 3 Oxophenylheptanoyl CoA + H+ + NADPH <=> 3 Hydroxyphenylheptanoyl CoA + NADP+ | cytosol | 1.1.1.36 | PP_1914 | -
R 3 Hydroxyacid Acyl CoA Synthetase Phenyl C60 | 3 Hydroxy 6 phenylhexanoic acid + ATP + CoA => 3 Hydroxyphenylhexanoyl CoA + AMP + Diphosphate | cytosol | 6.2.1.3 | PP_4549 or PP_4550 | -
3 hydroxyacyl Coa dehydratase 3R 3 hydroxyphenylhexanoyl CoA | 3 Hydroxyphenylhexanoyl CoA <=> H2O + Phenyl hexa 2 enoyl CoA | cytosol | - | PP_4817 or PP_4552 | -
R hydroxy phenyl acyl CoA thioesterase Phenyl C60 | 3 Hydroxyphenylhexanoyl CoA + H2O => 3 Hydroxy 6 phenylhexanoic acid + CoA + H+ | cytosol | - | PP_4762 | -
R Hydroxyacyl CoANADP oxidoreductase | 3 Oxophenylhexanoyl CoA + H+ + NADPH <=> 3 Hydroxyphenylhexanoyl CoA + NADP+ | cytosol | 1.1.1.36 | PP_1914 | -
R 3 Hydroxyacid Acyl CoA Synthetase Phenyl C50 | 3 Hydroxy 5 phenylpentanoic acic + ATP + CoA => 3 Hydroxyphenylpentanoyl CoA + AMP + Diphosphate | cytosol | 6.2.1.3 | PP_4549 or PP_4550 | -
3 hydroxyacyl Coa dehydratase 3R 3 hydroxyphenylpentanoyl CoA | 3 Hydroxyphenylpentanoyl CoA <=> H2O + Phenyl pent 2 enoyl CoA | cytosol | - | PP_4817 or PP_4552 | -
R hydroxy phenyl acyl CoA thioesterase Phenyl C50 | 3 Hydroxyphenylpentanoyl CoA + H2O => 3 Hydroxy 5 phenylpentanoic acic + CoA + H+ | cytosol | - | PP_4762 | -
R Hydroxyacyl CoANADP oxidoreductase | 3 Oxophenylpentanoyl CoA + H+ + NADPH <=> 3 Hydroxyphenylpentanoyl CoA + NADP+ | cytosol | 1.1.1.36 | PP_1914 | -
R 3 Hydroxyacid Acyl CoA Synthetase Phenyl C40 | 3 Hydroxyphenylbutanoic acid + ATP + CoA => 3 Hydroxyphenylbutanoyl CoA + AMP + Diphosphate | cytosol | 6.2.1.3 | PP_4549 or PP_4550 | -
3 hydroxyacyl Coa dehydratase 3R 3 hydroxyphenylbutanoyl CoA | 3 Hydroxyphenylbutanoyl CoA <=> H2O + 4 Phenyl but 2 enoyl CoA | cytosol | - | PP_4817 | -
R hydroxy phenyl acyl CoA thioesterase Phenyl C40 | 3 Hydroxyphenylbutanoyl CoA + H2O => 3 Hydroxyphenylbutanoic acid + CoA + H+ | cytosol | - | PP_4762 | -
R Hydroxyacyl CoANADP oxidoreductase | 3 Oxophenylbutanoyl CoA + H+ + NADPH <=> 3 Hydroxyphenylbutanoyl CoA + NADP+ | cytosol | 1.1.1.36 | PP_1914 | -
R 3 Hydroxyacid Acyl CoA Synthetase Phenyl C100 | 3 Hydroxy 10 phenyldecanoic acid + ATP + CoA => 3 Hydroxyphenyldecanoyl CoA + AMP + Diphosphate | cytosol | 6.2.1.3 | PP_4549 or PP_4550 | -
3 hydroxyacyl Coa dehydratase 3R 3 hydroxyphenyldecanoyl CoA | 3 Hydroxyphenyldecanoyl CoA <=> H2O + Phenyl deca 2 enoyl CoA | cytosol | - | PP_4817 | -
R hydroxy phenyl acyl CoA thioesterase Phenyl C100 | 3 Hydroxyphenyldecanoyl CoA + H2O => 3 Hydroxy 10 phenyldecanoic acid + CoA + H+ | cytosol | - | PP_4762 | -
R Hydroxyacyl CoANADP oxidoreductase | 3 Oxophenyldecanoyl CoA + H+ + NADPH <=> 3 Hydroxyphenyldecanoyl CoA + NADP+ | cytosol | 1.1.1.36 | PP_1914 | -
R 3 Hydroxyacid Acyl CoA Synthetase C90 | 3 hydroxynonanoic acid + ATP + CoA => 3 Hydroxynonanoyl CoA + AMP + Diphosphate | cytosol | 6.2.1.3 | PP_4549 or PP_4550 or PP_0763 | -
3 hydroxyacyl Coa dehydratase 3R 3 hydroxynonanoyl CoA | 3 Hydroxynonanoyl CoA <=> H2O + Nona 2 enoyl CoA | cytosol | - | PP_4817 or PP_4552 | -
R hydroxy acyl CoA thioesterase C90 | 3 Hydroxynonanoyl CoA + H2O => 3 hydroxynonanoic acid + CoA + H+ | cytosol | - | PP_4762 | -
3R 3 Hydroxyacyl CoANADP oxidoreductase | 3 Oxononanoyl CoA + H+ + NADPH <=> 3 Hydroxynonanoyl CoA + NADP+ | cytosol | 1.1.1.36 | PP_1914 | -
R 3 Hydroxyacid Acyl CoA Synthetase C70 | 3 hydroxyheptanoic acid + ATP + CoA => 3 Hydroxyheptanoyl CoA + AMP + Diphosphate | cytosol | 6.2.1.3 | PP_4549 or PP_4550 or PP_0763 | -
3 hydroxyacyl Coa dehydratase 3R 3 hydroxyheptanoyl CoA | 3 Hydroxyheptanoyl CoA <=> H2O + Hep 2 enoyl CoA | cytosol | - | PP_4817 or PP_4552 | -
R hydroxy acyl CoA thioesterase C70 | 3 Hydroxyheptanoyl CoA + H2O => 3 hydroxyheptanoic acid + CoA + H+ | cytosol | - | PP_4762 | -
3R 3 Hydroxyacyl CoANADP oxidoreductase | 3 oxoheptanoyl CoA + H+ + NADPH <=> 3 Hydroxyheptanoyl CoA + NADP+ | cytosol | 1.1.1.36 | PP_1914 | -
R 3 Hydroxyacid Acyl CoA Synthetase C50 | 3 Hydroxypentanoic acid + ATP + CoA => 3 Hydroxpypentoyl CoA + AMP + Diphosphate | cytosol | 6.2.1.3 | PP_4549 or PP_4550 or PP_0763 | -
3 hydroxyacyl Coa dehydratase 3R 3 hydroxypentanoyl CoA | 3 Hydroxpypentoyl CoA <=> H2O + Pent-2-enoyl-CoA | cytosol | - | PP_4817 or PP_4552 | -
R hydroxy acyl CoA thioesterase C50 | 3 Hydroxpypentoyl CoA + H2O => 3 Hydroxypentanoic acid + CoA + H+ | cytosol | - | PP_4762 | -
R 3 Hydroxyacid Acyl CoA Synthetase C40 | ATP + (R)-3-Hydroxybutanoate + CoA => (R)-3-Hydroxybutyryl-CoA + AMP + Diphosphate | cytosol | 6.2.1.3 | PP_4549 or PP_4550 or PP_0763 | -
R 3 Hydroxyacid Acyl CoA Synthetase C60 | 3 hydroxyhexanoic acid + ATP + CoA => (R)-Hydroxyhexanoyl-CoA + AMP + Diphosphate | cytosol | 6.2.1.3 | PP_4549 or PP_4550 or PP_0763 | -
3 hydroxyacyl Coa dehydratase 3R 3 hydroxyhexanoyl CoA | (R)-Hydroxyhexanoyl-CoA <=> H2O + Trans-Hex-2-enoyl-CoA | cytosol | - | PP_4552 or PP_4817 | -
R hydroxy acyl CoA thioesterase C60 | (R)-Hydroxyhexanoyl-CoA + H2O => 3 hydroxyhexanoic acid + CoA + H+ | cytosol | - | PP_4762 | -
3R 3 Hydroxyacyl CoANADP oxidoreductase | 3-Oxohexanoyl-CoA + H+ + NADPH <=> (R)-Hydroxyhexanoyl-CoA + NADP+ | cytosol | 1.1.1.36 | PP_1914 | -
R 3 Hydroxyacid Acyl CoA Synthetase C142 | 3 hydroxy 5Z 8Z tetradecedienic acid + ATP + CoA => 3 hydroxy 5Z 8Z tetradecedienyl CoA + AMP + Diphosphate | cytosol | 6.2.1.3 | PP_4549 or PP_4550 or PP_0763 | -
3 hydroxyacyl Coa dehydratase 3R 3 hydroxy 5Z 8Z tetradecedienyl CoA | 3 hydroxy 5Z 8Z tetradecedienyl CoA <=> H2O + Trans cis cis tetradec 2 5 8 trienoyl CoA | cytosol | - | PP_4817 | -
R hydroxy acyl CoA thioesterase C142 | 3 hydroxy 5Z 8Z tetradecedienyl CoA + H2O => 3 hydroxy 5Z 8Z tetradecedienic acid + CoA + H+ | cytosol | - | PP_4762 | -
R Hydroxyacyl CoANADP oxidoreductase | 3 oxo 5Z 8Z tetradec dienyl CoA + H+ + NADPH <=> 3 hydroxy 5Z 8Z tetradecedienyl CoA + NADP+ | cytosol | 1.1.1.36 | PP_1914 | -
R 3 Hydroxyacid Acyl CoA Synthetase C141 | 3 hydroxy 5Z tetradecenic acid + ATP + CoA => 3 hydroxy 5Z tetradecenyl CoA + AMP + Diphosphate | cytosol | 6.2.1.3 | PP_4549 or PP_4550 or PP_0763 | -
3 hydroxyacyl Coa dehydratase 3R 3 hydroxy 5Z tetradecenyl CoA | 3 hydroxy 5Z tetradecenyl CoA <=> H2O + Trans cis tetradeca 2 5 dienoyl CoA | cytosol | - | PP_4817 | -
R hydroxy acyl CoA thioesterase C141 | 3 hydroxy 5Z tetradecenyl CoA + H2O => 3 hydroxy 5Z tetradecenic acid + CoA + H+ | cytosol | - | PP_4762 | -
R Hydroxyacyl CoANADP oxidoreductase | 3 oxo 5Z tetradecenyl CoA + H+ + NADPH <=> 3 hydroxy 5Z tetradecenyl CoA + NADP+ | cytosol | 1.1.1.36 | PP_1914 | -
R 3 Hydroxyacid Acyl CoA Synthetase C141 | 3 hydroxy cis myristol 7 en + ATP + CoA => (R)-3-hydroxy-cis-myristol-7-eoyl-CoA + AMP + Diphosphate | cytosol | 6.2.1.3 | PP_4549 or PP_4550 or PP_0763 | -
3 hydroxyacyl Coa dehydratase 3R 3 hydroxy 7Z tetradecenyl CoA | (R)-3-hydroxy-cis-myristol-7-eoyl-CoA <=> H2O + Trans cis tetradeca 2 7 dienoyl CoA | cytosol | - | PP_4817 | -
R hydroxy acyl CoA thioesterase C141 | (R)-3-hydroxy-cis-myristol-7-eoyl-CoA + H2O => 3 hydroxy cis myristol 7 en + CoA + H+ | cytosol | - | PP_4762 | -
R Hydroxyacyl CoANADP oxidoreductase | 3 oxo 7Z tetradecenyl CoA + H+ + NADPH <=> (R)-3-hydroxy-cis-myristol-7-eoyl-CoA + NADP+ | cytosol | 1.1.1.36 | PP_1914 | -
R 3 Hydroxyacid Acyl CoA Synthetase C140 | 3 Hydroxytetradecanoic acid + ATP + CoA => (R)-3-hydroxytetradecanoyl-coa + AMP + Diphosphate | cytosol | 6.2.1.3 | PP_4549 or PP_4550 or PP_0763 | -
3 hydroxyacyl Coa dehydratase 3R 3 hydroxytetradecanoyl CoA | (R)-3-hydroxytetradecanoyl-coa <=> H2O + Trans-Tetradec-2-enoyl-CoA | cytosol | - | PP_4817 | -
R hydroxy acyl CoA thioesterase C140 | (R)-3-hydroxytetradecanoyl-coa + H2O => 3 Hydroxytetradecanoic acid + CoA + H+ | cytosol | - | PP_4762 | -
3R 3 Hydroxyacyl CoANADP oxidoreductase | 3-Oxotetradecanoyl-CoA + H+ + NADPH <=> (R)-3-hydroxytetradecanoyl-coa + NADP+ | cytosol | 1.1.1.36 | PP_1914 | -
R 3 Hydroxyacid Acyl CoA Synthetase C121d6 | 3 Hydroxydodecanoic 6 en acid + ATP + CoA => 3 hydroxy 6Z dodedecenyl CoA + AMP + Diphosphate | cytosol | 6.2.1.3 | PP_4549 or PP_4550 or PP_0763 | -
3 hydroxyacyl Coa dehydratase R 3 hydroxy 6Z dodedecenyl CoA | 3 hydroxy 6Z dodedecenyl CoA <=> Trans cis dodedec 2 6 dienoyl CoA + H2O | cytosol | - | PP_4817 | -
R hydroxy acyl CoA thioesterase C121d6 | 3 hydroxy 6Z dodedecenyl CoA + H2O => 3 Hydroxydodecanoic 6 en acid + CoA + H+ | cytosol | - | PP_4762 | -
R Hydroxyacyl CoANADP oxidoreductase | 3 oxo 6Z dodedecenyl CoA + H+ + NADPH <=> 3 hydroxy 6Z dodedecenyl CoA + NADP+ | cytosol | 1.1.1.36 | PP_1914 | -
R 3 Hydroxyacid Acyl CoA Synthetase C121 | 3 Hydroxydodecanoic 5 en acid + ATP + CoA => (R)-Hydroxydodecanoyl-5-en-CoA + AMP + Diphosphate | cytosol | 6.2.1.3 | PP_4549 or PP_4550 or PP_0763 | -
3 hydroxyacyl Coa dehydratase 3R 3 hydroxy 5Z dodedecenyl CoA | (R)-Hydroxydodecanoyl-5-en-CoA <=> Trans cis dodedeca 2 5 dienoyl CoA + H2O | cytosol | - | PP_4817 | -
R hydroxy acyl CoA thioesterase C121 | (R)-Hydroxydodecanoyl-5-en-CoA + H2O => 3 Hydroxydodecanoic 5 en acid + CoA + H+ | cytosol | - | PP_4762 | -
R Hydroxyacyl CoANADP oxidoreductase | 3 oxo 5Z dodedecenyl CoA + H+ + NADPH <=> (R)-Hydroxydodecanoyl-5-en-CoA + NADP+ | cytosol | 1.1.1.36 | PP_1914 | -
R 3 Hydroxyacid Acyl CoA Synthetase C120 | 3 Hydroxydodecanoic acid + ATP + CoA => (R)-3-Hydroxydodecanoyl-CoA + AMP + Diphosphate | cytosol | 6.2.1.3 | PP_4549 or PP_4550 or PP_0763 | -
3 hydroxyacyl Coa dehydratase 3R 3 hydroxydodecanoyl CoA | (R)-3-Hydroxydodecanoyl-CoA <=> Trans-Dodec-2-enoyl-CoA + H2O | cytosol | - | PP_4817 | -
R hydroxy acyl CoA thioesterase C120 | (R)-3-Hydroxydodecanoyl-CoA + H2O => 3 Hydroxydodecanoic acid + CoA + H+ | cytosol | - | PP_4762 | -
R Hydroxyacyl CoANADP oxidoreductase | 3-Oxododecanoyl-CoA + H+ + NADPH <=> (R)-3-Hydroxydodecanoyl-CoA + NADP+ | cytosol | 1.1.1.36 | PP_1914 | -
R 3 Hydroxyacid Acyl CoA Synthetase C101 | 3 Hydroxy 4Z decenic acid + ATP + CoA => 3 Hydroxy 4Z decenoyl CoA + AMP + Diphosphate | cytosol | 6.2.1.3 | PP_4549 or PP_4550 or PP_0763 | -
3 hydroxyacyl Coa dehydratase R 3 hydroxy 4Z decenyl CoA | 3 Hydroxy 4Z decenoyl CoA <=> 2 trans 4 cis decadienoyl CoA + H2O | cytosol | - | PP_4817 | -
R hydroxy phenyl acyl CoA thioesterase C101 | 3 Hydroxy 4Z decenoyl CoA + H2O => 3 Hydroxy 4Z decenic acid + CoA + H+ | cytosol | - | PP_4762 | -
3R 3 Hydroxyacyl CoANADP oxidoreductase | 3 oxo 4Z decenoyl CoA + H+ + NADPH <=> 3 Hydroxy 4Z decenoyl CoA + NADP+ | cytosol | 1.1.1.36 | PP_1914 | -
R 3 Hydroxyacid Acyl CoA Synthetase C100 | 3 hydroxydecanoic acid + ATP + CoA => (R)-Hydroxydecanoyl-CoA + AMP + Diphosphate | cytosol | 6.2.1.3 | PP_4549 or PP_4550 or PP_0763 | -
3 hydroxyacyl Coa dehydratase 3R 3 hydroxydecanoyl CoA | (R)-Hydroxydecanoyl-CoA <=> Trans-Dec-2-enoyl-CoA + H2O | cytosol | - | PP_4817 | -
R hydroxy acyl CoA thioesterase C100 | (R)-Hydroxydecanoyl-CoA + H2O => 3 hydroxydecanoic acid + CoA + H+ | cytosol | - | PP_4762 | -
3R 3 Hydroxyacyl CoANADP oxidoreductase | 3-Oxodecanoyl-CoA + H+ + NADPH <=> (R)-Hydroxydecanoyl-CoA + NADP+ | cytosol | 1.1.1.36 | PP_1914 | -
R 3 Hydroxyacid Acyl CoA Synthetase C80 | 3 hydroxyoctanoic acid + ATP + CoA => (R)-Hydroxyoctanoyl-CoA + AMP + Diphosphate | cytosol | 6.2.1.3 | PP_4549 or PP_4550 or PP_0763 | -
3 hydroxyacyl Coa dehydratase 3R 3 hydroxyoctanoyl CoA | (R)-Hydroxyoctanoyl-CoA <=> H2O + Trans-Oct-2-enoyl-CoA | cytosol | - | PP_4552 or PP_4817 | -
R hydroxy acyl CoA thioesterase C80 | (R)-Hydroxyoctanoyl-CoA + H2O => 3 hydroxyoctanoic acid + CoA + H+ | cytosol | - | PP_4762 | -
3R 3 Hydroxyacyl CoANADP oxidoreductase | 3-Oxooctanoyl-CoA + H+ + NADPH <=> (R)-Hydroxyoctanoyl-CoA + NADP+ | cytosol | 1.1.1.36 | PP_1914 | -
3 Hydroxy 4 Acetylthiobutanoyl CoA Hydrolase | 3 Hydroxy 4 acetylthiobutanyl CoA + H2O => 3 Hydroxy 4 acetylthiobutanoic acid + CoA + H+ | cytosol | - | PP_4762 | -
R 3 Hydroxyacid Acyl CoA Synthetase C160 | 3 Hydroxyhexadecanoic acid + ATP + CoA => 3 Hydroxyhexadecanoyl CoA + AMP + Diphosphate | cytosol | 6.2.1.3 | PP_0763 or PP_4549 or PP_4550 | -
3 hydroxyacyl Coa dehydratase 3R 3 hydroxyhexadecanoyl CoA | 3 Hydroxyhexadecanoyl CoA <=> H2O + Trans-Hexadec-2-enoyl-CoA | cytosol | - | PP_4817 | -
R hydroxy acyl CoA thioesterase C160 | 3 Hydroxyhexadecanoyl CoA + H2O => 3 Hydroxyhexadecanoic acid + CoA + H+ | cytosol | - | PP_4762 | -

Genes: PP_1408, PP_4549, PP_4550, PP_0763, PP_4762, PP_5004, PP_5003, PP_5005, PP_4817, PP_4552, PP_1914